Porphyrin and chlorophyll metabolism in Liquorilactobacillus satsumensis DSM 16230 = JCM 12392
Subsystem of Lactobacillus satsumensis DSM 16230 = JCM 12392 (Tjmoutinho/Lactobacillus), a genome-scale metabolic model of Liquorilactobacillus satsumensis DSM 16230 = JCM 12392. It holds 14 reactions and 2 genes.
The model file names no subsystems; reactions are grouped by the subsystem or pathway that their identifiers have in BiGG, VMH, KEGG or MetaCyc, so a group may be only a fragment of its pathway.

reaction | equation | compartment | EC | gene rule | PMID
rxn06937_c: L-Glutamate:tRNA(Glu) ligase (AMP-forming) | ATP + L-Glutamate + tRNA-Glu → PPi + AMP + H+ + L-Glutamyl-tRNA-Glu | cytosol | 6.1.1.17, 6.1.1.24 | 1423801_._4_._peg_._2277 | -
rxn00224_c: protoheme ferro-lyase (protoporphyrin-forming) | Protoporphyrin + Fe2+ ⇌ Heme + 2 H+ | cytosol | 4.99.1.1 | 1423801_._4_._peg_._1129 | -
rxn02897_c: Nicotinate-nucleotide:dimethylbenzimidazole phospho-D-ribosyltransferase | Nicotinate ribonucleotide + Dimethylbenzimidazole → H+ + Niacin + alpha-Ribazole 5'-phosphate | cytosol | 2.4.2.21 | - | -
rxn03150_c: alpha-ribazole 5-phosphate phosphatase | H2O + alpha-Ribazole 5'-phosphate → Phosphate + alpha-Ribazole | cytosol | 3.1.3.73 | - | -
rxn03538_c: Adenosylcobalamin 5'-phosphate synthase | alpha-Ribazole + Adenosylcobinamide-GDP → H+ + GMP + Calomide | cytosol | 2.7.8.26 | - | -
rxn02304_c: Protoporphyrinogen-IX:oxygen oxidoreductase | 6 H2O + 2 Protoporphyrin → 3 O2 + 2 ProtoporphyrinogenIX | cytosol | 1.3.3.4 | - | -
rxn02303_c: Coproporphyrinogen:oxygen oxidoreductase(decarboxylating) | 2 H2O + 2 CO2 + ProtoporphyrinogenIX → O2 + 2 H+ + CoproporphyrinogenIII | cytosol | 1.3.3.3 | - | -
rxn02288_c: Uroporphyrinogen-III carboxy-lyase | 4 CO2 + CoproporphyrinogenIII → 4 H+ + UroporphyrinogenIII | cytosol | 4.1.1.37 | - | -
rxn02287_c: S-Adenosyl-L-methionine:uroporphyrin-III C-methyltransferase | 2 S-Adenosyl-L-methionine + UroporphyrinogenIII → 2 S-Adenosyl-homocysteine + H+ + Precorrin 2 | cytosol | 2.1.1.107 | - | -
rxn02774_c: S-Adenosyl-L-methionine:uroporphyrin-III C-methyltransferase | NAD + Precorrin 2 → NADH + 2 H+ + Sirohydrochlorin | cytosol | 1.3.1.76 | - | -
rxn02056_c: S-Adenosyl-L-methionine:uroporphyrin-III C-methyltransferase | Sirohydrochlorin + Fe2+ → 2 H+ + Siroheme | cytosol | 4.99.1.4 | - | -
rxn05029_c: ATP:cobinamide Cobeta-adenosyltransferase | ATP + H+ + Cobinamide → Triphosphate + Adenosyl cobinamide | cytosol | 2.5.1.17 | - | -
rxn03536_c: Adenosyl cobinamide kinase | ATP + Adenosyl cobinamide → ADP + H+ + Adenosyl cobinamide phosphate | cytosol | 2.7.1.156 | - | -
rxn03537_c: Adenosyl cobinamide phosphate guanyltransferase | GTP + Adenosyl cobinamide phosphate → PPi + H+ + Adenosylcobinamide-GDP | cytosol | 2.7.7.62 | - | -

Genes: 1423801_._4_._peg_._2277, 1423801_._4_._peg_._1129